Folate metabolism in Clostridium botulinum A str. ATCC 19397
Subsystem of AGORA 1.03 Clostridium botulinum A str. ATCC 19397, a genome-scale metabolic model of Clostridium botulinum A str. ATCC 19397. It holds 28 reactions and 18 genes.

1. alkaline phosphatase (Dihydroneopterin), EC 3.1.3.1
   7,8-dihydroneopterin 3-triphosphate(4-) + 3 H2O => Dihydroneopterin + 2 H+ + 3 phosphate  (cytosol)

2. dihydroneopterin aldolase
   Dihydroneopterin => 2-Amino-4-hydroxy-6-hydroxymethyl-7,8-dihydropteridine + glycolaldehyde  (cytosol)

3. dihydropteroate synthase
   2-Amino-4-hydroxy-6-hydroxymethyl-7,8-dihydropteridine + 4-Aminobenzoate => Dihydropteroate + H2O  (cytosol)
   Genes: g.1488.peg.3384

4. dihydrofolate synthase, EC 6.3.2.12, 6.3.2.17
   ATP + Dihydropteroate + L-glutamate(1-) => ADP + 7,8-Dihydrofolate + H+ + phosphate  (cytosol)
   Genes: 441770.4.peg.2994

5. dihydrofolate reductase
   7,8-Dihydrofolate + NADP+ <=> Folate + NADPH  (cytosol)
   Genes: ((g.1488.peg.1329)) or ((g.1488.peg.3384))

6. Dihydrofolate Reductase, EC 1.5.1.3
   7,8-Dihydrofolate + H+ + NADPH <=> NADP+ + 5,6,7,8-Tetrahydrofolate  (cytosol)
   Genes: 441770.4.peg.257 or 441770.4.peg.789

7. Folylpolyglutamate Synthetase
   ATP + 4 L-glutamate(1-) + 5,6,7,8-Tetrahydrofolate => pentaglutamyl folate (THF) + ADP + 3 H2O + H+ + phosphate  (cytosol)
   Genes: 441770.4.peg.2994

8. TetrahydrofolateL-glutamate gamma-ligase (ADP-forming), EC 6.3.2.17
   ATP + L-glutamate(1-) + 5,6,7,8-Tetrahydrofolate => ADP + H+ + phosphate + Tetrahydrofolyl-[Glu](2)  (cytosol)
   Genes: (g.1488.peg.2241) and (g.1488.peg.2241)

9. Formate-Tetrahydrofolate Ligase
   ATP + Formate + 5,6,7,8-Tetrahydrofolate => 10-Formyltetrahydrofolate + ADP + phosphate  (cytosol)
   Genes: g.1488.peg.2432

10. Folylpolyglutamate Synthetase (10Fthf)
   10-Formyltetrahydrofolate + ATP + 4 L-glutamate(1-) => 10-formyltetrahydrofolate-[Glu](5) + ADP + 3 H2O + H+ + phosphate  (cytosol)
   Genes: (g.1488.peg.2241) and (g.1488.peg.2241)

11. Methenyltetrahydrofolate Cyclohydrolase, EC 1.5.1.15, 3.5.4.9
   H2O + 5,10-Methenyltetrahydrofolate <=> 10-Formyltetrahydrofolate + H+  (cytosol)
   Genes: ((g.1488.peg.2432)) or ((g.1488.peg.529) and (g.1488.peg.529))

12. Glutamate formiminotransferase (EC 2.1.2.5) @ Glutamate formyltransferase
   5-Formiminotetrahydrofolate + L-glutamate(1-) <=> N-Formimidoyl-L-glutamate + H+ + 5,6,7,8-Tetrahydrofolate  (cytosol)
   Genes: g.1488.peg.1543

13. Glycine Cleavage System, EC 1.4.4.2, 1.8.1.4, 2.1.2.10
   Glycine + NAD+ + 5,6,7,8-Tetrahydrofolate => CO2 + 5,10-Methylenetetrahydrofolate + NADH + Ammonium  (cytosol)
   Genes: g.1488.peg.1497

14. methylenetetrahydrofolate reductase NADPH2
   5-Methyltetrahydrofolate + NADP+ <=> 2 H+ + 5,10-Methylenetetrahydrofolate + NADPH  (cytosol)
   Genes: g.1488.peg.348

15. Methylenetetrahydrofolate Dehydrogenase (NADP), EC 1.5.1.5
   5,10-Methylenetetrahydrofolate + NADP+ <=> 5,10-Methenyltetrahydrofolate + NADPH  (cytosol)
   Genes: (g.1488.peg.529) and (g.1488.peg.529)

16. aminomethyltransferase
   5-formyltetrahydrofolate(2-) + H+ <=> H2O + 5,10-Methenyltetrahydrofolate  (cytosol)
   Genes: g.1488.peg.1497

17. Formiminotetrahydrofolate Cyclodeaminase (Ec 4.3.1.4)
   5-Formiminotetrahydrofolate + 2 H+ <=> 5,10-Methenyltetrahydrofolate + Ammonium  (cytosol)
   Genes: g.1488.peg.662

18. 5-Methyltetrahydrofolate:NAD+ Oxidoreductase / Ec:1.5.1.20
   5-Methyltetrahydrofolate + NAD+ <=> 2 H+ + 5,10-Methylenetetrahydrofolate + NADH  (cytosol)
   Genes: g.1488.peg.348

19. 2-amino-4-hydroxy-6-hydroxymethyldihydropteridine diphosphokinase
   2-Amino-4-hydroxy-6-hydroxymethyl-7,8-dihydropteridine + ATP => 2-Amino-4-hydroxy-6-hydroxymethyl-7,8-dihydropteridine diphosphate + AMP + H+  (cytosol)
   Genes: g.1488.peg.3254

20. dihydropteroate synthase, EC 2.5.1.15
   2-Amino-4-hydroxy-6-hydroxymethyl-7,8-dihydropteridine diphosphate + 4-Aminobenzoate => Dihydropteroate + Diphosphate  (cytosol)
   Genes: g.1488.peg.3384

21. dihydroneopterin aldolase
   Dihydroneopterin => 6-hydroxymethyl dihydropterin + glycolaldehyde  (cytosol)
   Genes: 441770.4.peg.788

22. 6-hydroxymethyl-dihydropterin pyrophosphokinase, EC 2.7.6.3
   6-hydroxymethyl dihydropterin + ATP => 6-hydroxymethyl-dihydropterin pyrophosphate + AMP + H+  (cytosol)
   Genes: 441770.4.peg.791

23. dihydropteroate synthase, EC 2.5.1.15
   4-Aminobenzoate + 6-hydroxymethyl-dihydropterin pyrophosphate => Dihydropteroate + Diphosphate  (cytosol)
   Genes: 441770.4.peg.789

24. 5-Formethyltetrahydrofolate Cyclo-Ligase, EC 6.3.3.2
   5-formyltetrahydrofolate(2-) + ATP => ADP + 5,10-Methenyltetrahydrofolate + phosphate  (cytosol)
   Genes: g.1488.peg.1509

25. GTP 7, 8-8, 9-Dihydrolase, EC 3.5.4.16
   GTP + H2O => Formamidopyrimidine nucleoside triphosphate  (cytosol)
   Genes: ((g.1488.peg.153)) or ((g.1488.peg.2374))

26. Formamidopyrimidine Nucleoside Triphosphate 7, 8-8, 9-Dihydrolase, EC 3.5.4.16
   Formamidopyrimidine nucleoside triphosphate + H2O => 2,5-Diaminopyrimidine nucleoside triphosphate + Formate + H+  (cytosol)
   Genes: ((g.1488.peg.153)) or ((g.1488.peg.2374))

27. GTP 7, 8-8, 9-Dihydrolase, EC 3.5.4.16
   2,5-Diaminopyrimidine nucleoside triphosphate => 2,5-Diamino-6-(5-triphosphoryl-3,4-trihydroxy-2-oxopentyl)- amino-4-oxopyrimidine  (cytosol)
   Genes: ((g.1488.peg.153)) or ((g.1488.peg.2374))

28. 2-Amino-4-Hydroxy-6- (Erythro-1, 2, 3-Trihydroxypropyl) Dihydropteridine Triphosphate 7, 8-8, 9-Dihydrolase, EC 3.5.4.16
   7,8-dihydroneopterin 3-triphosphate(4-) + H2O => 2,5-Diamino-6-(5-triphosphoryl-3,4-trihydroxy-2-oxopentyl)- amino-4-oxopyrimidine  (cytosol)
   Genes: ((g.1488.peg.153)) or ((g.1488.peg.2374))

Genes: g.1488.peg.1329, g.1488.peg.3384, 441770.4.peg.257, 441770.4.peg.789, 441770.4.peg.2994, 441770.4.peg.788, g.1488.peg.1497, g.1488.peg.662, g.1488.peg.2241, g.1488.peg.1509, g.1488.peg.2432, g.1488.peg.1543, g.1488.peg.3254, 441770.4.peg.791, g.1488.peg.348, g.1488.peg.529, g.1488.peg.153, g.1488.peg.2374